Tryptophan metabolism in an organism or community that the file does not name
Subsystem of 0349f526-7816-4a7d-9967-1f75dd9ff00a (blhansen/GEM_method_review), a genome-scale metabolic model of an organism or community that the file does not name. It holds 11 reactions and 16 genes.
The model file names no subsystems; reactions are grouped by the subsystem or pathway that their identifiers have in BiGG, VMH, KEGG or MetaCyc, so a group may be only a fragment of its pathway.

1. 3-hydroxyacyl-CoA dehydratase (3-hydroxybutanoyl-CoA) (perioxisome) (ECOAH1x), EC 4.2.1.150, 4.2.1.17, 4.2.1.55
   (S)-3-hydroxybutanoyl-CoA(4-) ⇌ crotonoyl-CoA(4-) + H2O  (peroxisome)
   Genes: HGNC:3149 or HGNC:3247

2. glutaryl-CoA dehydrogenase (mitochondria) (GLUTCOADHm), EC 1.3.8.6, 1.3.99.7
   FAD + glutaryl-CoA(5-) + H+ → crotonoyl-CoA(4-) + CO2 + FADH2(2-)  (mitochondrion)
   Genes: HGNC:4189

3. 3-hydroxyacyl-CoA dehydratase (3-hydroxybutanoyl-CoA) (mitochondria) (ECOAH1m), EC 4.2.1.150, 4.2.1.17, 4.2.1.55
   (S)-3-hydroxybutanoyl-CoA(4-) ⇌ crotonoyl-CoA(4-) + H2O  (mitochondrion)
   Genes: HGNC:3151 or (HGNC:4801 and HGNC:4803) or HGNC:890

4. 3-hydroxyacyl-CoA dehydrogenase (acetoacetyl-CoA) (mitochondria) (HACD1m), EC 1.1.1.35
   acetoacetyl-CoA(4-) + H+ + NADH(2-) ⇌ (S)-3-hydroxybutanoyl-CoA(4-) + NAD(1-)  (mitochondrion)
   Genes: HGNC:4799 or HGNC:4800 or (HGNC:4801 and HGNC:4803)

5. 3-Hydroxy-L-kynurenine hydrolase (HKYNH), EC 3.7.1.3
   H2O + 3-hydroxy-L-kynurenine → 3-hydroxyanthranilate + L-alanine  (cytoplasm)
   Genes: HGNC:6469

6. 3-hydroxyanthranilate 3,4-dioxygenase (3HAO), EC 1.13.11.6
   3-hydroxyanthranilate + dioxygen → cis,cis-2-amino-3-(3-oxoprop-1-enyl)but-2-enedioate + H+  (cytoplasm)
   Genes: HGNC:4796

7. Quinolinate Synthase (Eukaryotic) (QUILSYN)
   cis,cis-2-amino-3-(3-oxoprop-1-enyl)but-2-enedioate → H2O + H+ + quinolinate(2-)  (cytoplasm)

8. Glutaryl-CoA:(acceptor) 2,3-oxidoreductase (decarboxylating) Fatty acid metabolism EC:1.3.99.7 (r0541)
   glutaryl-CoA(5-) + H+ + coenzyme Q10 → crotonoyl-CoA(4-) + CO2 + ubiquinol-10  (mitochondrion)
   Genes: HGNC:4189

9. RE2443 (RE2443M)
   3-hydroxykynurenine-O-beta-D-glucoside + glutathionate(1-) ⇌ glutathionyl-3-hydroxykynurenine glucoside + H2O  (mitochondrion)
   Genes: HGNC:16906 or HGNC:4643 or HGNC:7061

10. 2-oxoadipate shuttle (cytosol/mitochondria) (2OXOADPTm)
   2-oxoadipate(2-) [cytoplasm] + 2-oxoglutarate(2-) [mitochondrion] ⇌ 2-oxoadipate(2-) [mitochondrion] + 2-oxoglutarate(2-) [cytoplasm]
   Genes: HGNC:14411

11. RE2349 (RE2349C)
   2-oxoglutarate(2-) + 3-hydroxy-L-kynurenine ⇌ Xanthurenic acid + L-glutamate(1-) + H2O  (cytoplasm)
   Genes: HGNC:1564